One subsystem of EMBL GEMs Clostridium saccharolyticum WM1, a genome-scale metabolic model of Clostridium saccharolyticum WM1: 96 reactions and 38 genes.
The model file names no subsystems; reactions are grouped by the subsystem or pathway that their identifiers have in BiGG, VMH, KEGG or MetaCyc, so a group may be only a fragment of its pathway.

1. 3-oxoacyl-[acyl-carrier-protein] reductase (n-C4:0), EC 1.1.1.100
   Acetoacetyl-ACP + H+ + NADPH <=> (3R)-3-Hydroxyacyl-[acyl-carrier protein] + NADP+  (cytosol)
   Genes: WP_013270777.1 or WP_013271334.1

2. 3-hydroxyacyl-[acyl-carrier-protein] dehydratase (n-C4:0), EC 4.2.1.58
   (3R)-3-Hydroxyacyl-[acyl-carrier protein] => But-2-enoyl-[acyl-carrier protein] + H2O  (cytosol)
   Genes: WP_013270780.1

3. Enoyl-[acyl-carrier-protein] reductase (NADH) (n-C4:0), EC 2.3.1.-
   But-2-enoyl-[acyl-carrier protein] + H+ + NADH => Butyryl-ACP (n-C4:0ACP) + NAD+  (cytosol)
   Genes: WP_013270775.1

4. 3-oxoacyl-[acyl-carrier-protein] synthase (n-C6:0), EC 2.3.1.86
   Butyryl-ACP (n-C4:0ACP) + H+ + Malonyl-[acyl-carrier protein] => 3-Oxohexanoyl-[acyl-carrier protein] + Acyl carrier protein + CO2  (cytosol)
   Genes: WP_013270778.1 or WP_041708747.1

5. 3-oxoacyl-[acyl-carrier-protein] reductase (n-C6:0), EC 2.3.1.86
   3-Oxohexanoyl-[acyl-carrier protein] + H+ + NADPH <=> (R)-3-Hydroxyhexanoyl-[acyl-carrier protein] + NADP+  (cytosol)
   Genes: WP_013270777.1 or WP_013271334.1

6. 3-hydroxyacyl-[acyl-carrier-protein] dehydratase (n-C6:0), EC 4.2.1.59
   (R)-3-Hydroxyhexanoyl-[acyl-carrier protein] => H2O + Trans-Hex-2-enoyl-[acyl-carrier protein]  (cytosol)
   Genes: WP_013270780.1

7. Enoyl-[acyl-carrier-protein] reductase (NADH) (n-C6:0), EC 2.3.1.-
   H+ + NADH + Trans-Hex-2-enoyl-[acyl-carrier protein] => Hexanoyl-ACP (n-C6:0ACP) + NAD+  (cytosol)
   Genes: WP_013270775.1

8. 3-oxoacyl-[acyl-carrier-protein] synthase (n-C8:0), EC 2.3.1.86
   H+ + Hexanoyl-ACP (n-C6:0ACP) + Malonyl-[acyl-carrier protein] => 3-Oxooctanoyl-[acyl-carrier protein] + Acyl carrier protein + CO2  (cytosol)
   Genes: WP_013270778.1 or WP_041708747.1

9. 3-oxoacyl-[acyl-carrier-protein] reductase (n-C8:0), EC 2.3.1.86
   3-Oxooctanoyl-[acyl-carrier protein] + H+ + NADPH <=> (R)-3-Hydroxyoctanoyl-[acyl-carrier protein] + NADP+  (cytosol)
   Genes: WP_013270777.1 or WP_013271334.1

10. 3-hydroxyacyl-[acyl-carrier-protein] dehydratase (n-C8:0), EC 4.2.1.59
   (R)-3-Hydroxyoctanoyl-[acyl-carrier protein] => H2O + Trans-Oct-2-enoyl-[acyl-carrier protein]  (cytosol)
   Genes: WP_013270780.1

11. Enoyl-[acyl-carrier-protein] reductase (NADH) (n-C8:0), EC 2.3.1.-
   H+ + NADH + Trans-Oct-2-enoyl-[acyl-carrier protein] => NAD+ + Octanoyl-ACP (n-C8:0ACP)  (cytosol)
   Genes: WP_013270775.1

12. 3-oxoacyl-[acyl-carrier-protein] synthase (n-C10:0), EC 2.3.1.86
   H+ + Malonyl-[acyl-carrier protein] + Octanoyl-ACP (n-C8:0ACP) => 3-Oxodecanoyl-[acyl-carrier protein] + Acyl carrier protein + CO2  (cytosol)
   Genes: WP_013270778.1 or WP_041708747.1

13. 3-oxoacyl-[acyl-carrier-protein] reductase (n-C10:0), EC 2.3.1.86
   3-Oxodecanoyl-[acyl-carrier protein] + H+ + NADPH <=> (R)-3-Hydroxydecanoyl-[acyl-carrier protein] + NADP+  (cytosol)
   Genes: WP_013270777.1 or WP_013271334.1

14. 3-hydroxyacyl-[acyl-carrier-protein] dehydratase (n-C10:0), EC 4.2.1.59
   (R)-3-Hydroxydecanoyl-[acyl-carrier protein] => H2O + Trans-Dec-2-enoyl-[acyl-carrier protein]  (cytosol)
   Genes: WP_013270780.1

15. Enoyl-[acyl-carrier-protein] reductase (NADH) (n-C10:0), EC 2.3.1.-
   H+ + NADH + Trans-Dec-2-enoyl-[acyl-carrier protein] => Decanoyl-ACP (n-C10:0ACP) + NAD+  (cytosol)
   Genes: WP_013270775.1

16. 3-oxoacyl-[acyl-carrier-protein] synthase (n-C12:0), EC 2.3.1.86
   Decanoyl-ACP (n-C10:0ACP) + H+ + Malonyl-[acyl-carrier protein] => 3-Oxododecanoyl-[acyl-carrier protein] + Acyl carrier protein + CO2  (cytosol)
   Genes: WP_013270778.1 or WP_041708747.1

17. 3-oxoacyl-[acyl-carrier-protein] reductase (n-C12:0), EC 2.3.1.86
   3-Oxododecanoyl-[acyl-carrier protein] + H+ + NADPH <=> (R)-3-Hydroxydodecanoyl-[acyl-carrier protein] + NADP+  (cytosol)
   Genes: WP_013270777.1 or WP_013271334.1

18. 3-hydroxyacyl-[acyl-carrier-protein] dehydratase (n-C12:0), EC 4.2.1.59
   (R)-3-Hydroxydodecanoyl-[acyl-carrier protein] => H2O + Trans-Dodec-2-enoyl-[acyl-carrier protein]  (cytosol)
   Genes: WP_013270780.1

19. Enoyl-[acyl-carrier-protein] reductase (NADH) (n-C12:0), EC 2.3.1.-
   H+ + NADH + Trans-Dodec-2-enoyl-[acyl-carrier protein] => Dodecanoyl-ACP (n-C12:0ACP) + NAD+  (cytosol)
   Genes: WP_013270775.1

20. 3-oxoacyl-[acyl-carrier-protein] synthase (n-C14:0), EC 2.3.1.86
   Dodecanoyl-ACP (n-C12:0ACP) + H+ + Malonyl-[acyl-carrier protein] => 3-Oxotetradecanoyl-[acyl-carrier protein] + Acyl carrier protein + CO2  (cytosol)
   Genes: WP_013270778.1 or WP_041708747.1

21. 3-oxoacyl-[acyl-carrier-protein] reductase (n-C14:0), EC 2.3.1.86
   3-Oxotetradecanoyl-[acyl-carrier protein] + H+ + NADPH <=> (R)-3-Hydroxytetradecanoyl-[acyl-carrier protein] + NADP+  (cytosol)
   Genes: WP_013270777.1 or WP_013271334.1

22. 3-hydroxyacyl-[acyl-carrier-protein] dehydratase (n-C14:0), EC 4.2.1.59
   (R)-3-Hydroxytetradecanoyl-[acyl-carrier protein] => H2O + Trans-Tetradec-2-enoyl-[acyl-carrier protein]  (cytosol)
   Genes: WP_013270780.1

23. Enoyl-[acyl-carrier-protein] reductase (NADH) (n-C14:0), EC 2.3.1.-
   H+ + NADH + Trans-Tetradec-2-enoyl-[acyl-carrier protein] => Myristoyl-ACP (n-C14:0ACP) + NAD+  (cytosol)
   Genes: WP_013270775.1

24. 3-oxoacyl-[acyl-carrier-protein] synthase (n-C16:0), EC 2.3.1.86
   H+ + Malonyl-[acyl-carrier protein] + Myristoyl-ACP (n-C14:0ACP) => 3-Oxohexadecanoyl-[acyl-carrier protein] + Acyl carrier protein + CO2  (cytosol)
   Genes: WP_013270778.1 or WP_041708747.1

25. 3-oxoacyl-[acyl-carrier-protein] reductase (n-C16:0), EC 2.3.1.86
   3-Oxohexadecanoyl-[acyl-carrier protein] + H+ + NADPH <=> R-3-hydroxypalmitoyl-[acyl-carrier protein] + NADP+  (cytosol)
   Genes: WP_013270777.1 or WP_013271334.1

26. 3-hydroxyacyl-[acyl-carrier-protein] dehydratase (n-C16:0), EC 4.2.1.59
   R-3-hydroxypalmitoyl-[acyl-carrier protein] => H2O + Trans-Hexadec-2-enoyl-[acyl-carrier protein]  (cytosol)
   Genes: WP_013270780.1

27. Enoyl-[acyl-carrier-protein] reductase (NADH) (n-C16:0), EC 1.3.1.9
   H+ + NADH + Trans-Hexadec-2-enoyl-[acyl-carrier protein] => NAD+ + Palmitoyl-ACP (n-C16:0ACP)  (cytosol)
   Genes: WP_013270775.1

28. 3-oxoacyl-[acyl-carrier-protein] synthase (n-C18:0), EC 2.3.1.41
   H+ + Malonyl-[acyl-carrier protein] + Palmitoyl-ACP (n-C16:0ACP) => 3-Oxooctadecanoyl-[acyl-carrier protein] + Acyl carrier protein + CO2  (cytosol)
   Genes: WP_013270778.1 or WP_041708747.1

29. 3-oxoacyl-[acyl-carrier-protein] reductase (n-C18:0), EC 1.1.1.100
   3-Oxooctadecanoyl-[acyl-carrier protein] + H+ + NADPH <=> (R)-3-Hydroxyoctadecanoyl-[acyl-carrier protein] + NADP+  (cytosol)
   Genes: WP_013270777.1 or WP_013271334.1

30. 3-hydroxyacyl-[acyl-carrier-protein] dehydratase (n-C18:0), EC 4.2.1.61
   (R)-3-Hydroxyoctadecanoyl-[acyl-carrier protein] => H2O + Trans-octadec-2-enoyl-[acyl-carrier protein]  (cytosol)
   Genes: WP_013270780.1

31. Enoyl-[acyl-carrier-protein] reductase (NADH) (n-C18:0), EC 1.3.1.9
   H+ + NADH + Trans-octadec-2-enoyl-[acyl-carrier protein] => NAD+ + Octadecanoyl-ACP (n-C18:0ACP)  (cytosol)
   Genes: WP_013270775.1

32. Acyl-[acyl-carrier-protein] synthetase (n-C14:0), EC 6.2.1.20
   Acyl carrier protein + ATP + Tetradecanoate (n-C14:0) => AMP + Myristoyl-ACP (n-C14:0ACP) + Diphosphate  (cytosol)

33. Acyl-[acyl-carrier-protein] synthetase  (n-C16:1)
   Acyl carrier protein + ATP + Hexadecenoate (n-C16:1) => AMP + Cis-hexadec-9-enoyl-[acyl-carrier protein] (n-C16:1) + Diphosphate  (cytosol)

34. 3-oxoacyl-[acyl-carrier-protein] synthase (n-C18:1), EC 2.3.1.179
   H+ + Cis-hexadec-9-enoyl-[acyl-carrier protein] (n-C16:1) + Malonyl-[acyl-carrier protein] => 3-oxo-cis-vacc-11-enoyl-[acyl-carrier protein] + Acyl carrier protein + CO2  (cytosol)
   Genes: WP_013270778.1 or WP_041708747.1

35. 3-oxoacyl-[acyl-carrier-protein] reductase (n-C18:1), EC 1.1.1.100
   3-oxo-cis-vacc-11-enoyl-[acyl-carrier protein] + H+ + NADPH => (R)-3-hydroxy-cis-vacc-11-enoyl-[acyl-carrier protein] + NADP+  (cytosol)
   Genes: WP_013270777.1 or WP_013271334.1

36. 3-hydroxyacyl-[acyl-carrier-protein] dehydratase (n-C18:1), EC 4.2.1.61
   (R)-3-hydroxy-cis-vacc-11-enoyl-[acyl-carrier protein] => H2O + Trans-3-cis-11-vacceoyl-[acyl-carrier protein]  (cytosol)
   Genes: WP_013270780.1

37. Enoyl-[acyl-carrier-protein] reductase (NADH) (n-C18:1), EC 1.3.1.9
   H+ + NADH + Trans-3-cis-11-vacceoyl-[acyl-carrier protein] => NAD+ + Cis-octadec-11-enoyl-[acyl-carrier protein] (n-C18:1)  (cytosol)
   Genes: WP_013270775.1

38. Trans-2-decenoyl-ACP isomerase
   Trans-Dec-2-enoyl-[acyl-carrier protein] <=> Cis-dec-3-enoyl-[acyl-carrier protein] (n-C10:1)  (cytosol)

39. 3-oxoacyl-[acyl-carrier-protein] synthase (n-C12:1), EC 2.3.1.41
   Cis-dec-3-enoyl-[acyl-carrier protein] (n-C10:1) + H+ + Malonyl-[acyl-carrier protein] => 3-oxo-cis-dodec-5-enoyl-[acyl-carrier protein] + Acyl carrier protein + CO2  (cytosol)
   Genes: WP_013270778.1 or WP_041708747.1

40. 3-oxoacyl-[acyl-carrier-protein] reductase (n-C12:1), EC 1.1.1.100
   3-oxo-cis-dodec-5-enoyl-[acyl-carrier protein] + H+ + NADPH => (R)-3-hydroxy-cis-dodec-5-enoyl-[acyl-carrier protein] + NADP+  (cytosol)
   Genes: WP_013270777.1 or WP_013271334.1

41. 3-hydroxyacyl-[acyl-carrier-protein] dehydratase (n-C12:1), EC 4.2.1.61
   (R)-3-hydroxy-cis-dodec-5-enoyl-[acyl-carrier protein] => H2O + Trans-3-cis-5-dodecenoyl-[acyl-carrier protein]  (cytosol)
   Genes: WP_013270780.1

42. Enoyl-[acyl-carrier-protein] reductase (NADH) (n-C12:1), EC 1.3.1.9
   H+ + NADH + Trans-3-cis-5-dodecenoyl-[acyl-carrier protein] => Cis-dodec-5-enoyl-[acyl-carrier protein] (n-C12:1) + NAD+  (cytosol)
   Genes: WP_013270775.1

43. 3-oxoacyl-[acyl-carrier-protein] synthase (n-C14:1), EC 2.3.1.41
   Cis-dodec-5-enoyl-[acyl-carrier protein] (n-C12:1) + H+ + Malonyl-[acyl-carrier protein] => 3-oxo-cis-myristol-7-eoyl-[acyl-carrier protein] + Acyl carrier protein + CO2  (cytosol)
   Genes: WP_013270778.1 or WP_041708747.1

44. 3-oxoacyl-[acyl-carrier-protein] reductase (n-C14:1), EC 1.1.1.100
   3-oxo-cis-myristol-7-eoyl-[acyl-carrier protein] + H+ + NADPH => (R)-3-hydroxy-cis-myristol-7-eoyl-[acyl-carrier protein] + NADP+  (cytosol)
   Genes: WP_013270777.1 or WP_013271334.1

45. 3-hydroxyacyl-[acyl-carrier-protein] dehydratase (n-C14:1), EC 4.2.1.61
   (R)-3-hydroxy-cis-myristol-7-eoyl-[acyl-carrier protein] => H2O + Trans-3-cis-7-myristoleoyl-[acyl-carrier protein]  (cytosol)
   Genes: WP_013270780.1

46. Enoyl-[acyl-carrier-protein] reductase (NADH) (n-C14:1), EC 1.3.1.9
   H+ + NADH + Trans-3-cis-7-myristoleoyl-[acyl-carrier protein] => NAD+ + Cis-tetradec-7-enoyl-[acyl-carrier protein] (n-C14:1)  (cytosol)
   Genes: WP_013270775.1

47. 3-oxoacyl-[acyl-carrier-protein] synthase (n-C16:1), EC 2.3.1.41
   H+ + Malonyl-[acyl-carrier protein] + Cis-tetradec-7-enoyl-[acyl-carrier protein] (n-C14:1) => 3-oxo-cis-palm-9-eoyl-[acyl-carrier protein] + Acyl carrier protein + CO2  (cytosol)
   Genes: WP_013270778.1 or WP_041708747.1

48. 3-oxoacyl-[acyl-carrier-protein] reductase (n-C16:1), EC 1.1.1.100
   3-oxo-cis-palm-9-eoyl-[acyl-carrier protein] + H+ + NADPH => (R)-3-hydroxy-cis-palm-9-eoyl-[acyl-carrier protein] + NADP+  (cytosol)
   Genes: WP_013270777.1 or WP_013271334.1

49. 3-hydroxyacyl-[acyl-carrier-protein] dehydratase (n-C16:1), EC 4.2.1.61
   (R)-3-hydroxy-cis-palm-9-eoyl-[acyl-carrier protein] => H2O + Trans-3-cis-9-palmitoleoyl-[acyl-carrier protein]  (cytosol)
   Genes: WP_013270780.1

50. Enoyl-[acyl-carrier-protein] reductase (NADH) (n-C16:1), EC 1.3.1.9
   H+ + NADH + Trans-3-cis-9-palmitoleoyl-[acyl-carrier protein] => Cis-hexadec-9-enoyl-[acyl-carrier protein] (n-C16:1) + NAD+  (cytosol)
   Genes: WP_013270775.1

51. D-alanine-D-alanine ligase (reversible), EC 6.3.2.4
   2 D-Alanine + ATP <=> ADP + D-Alanyl-D-alanine + H+ + Phosphate  (cytosol)
   Genes: WP_013271262.1 or WP_013271956.1

52. UDP-N-acetylmuramoyl-L-alanyl-D-glutamyl-meso-2,6-diaminopimeloyl-D-alanyl-D-alanine synthetase, EC 6.3.2.10
   D-Alanyl-D-alanine + ATP + UDP-N-acetylmuramoyl-L-alanyl-D-gamma-glutamyl-meso-2,6-diaminopimelate => ADP + H+ + Phosphate + UDP-N-acetylmuramoyl-L-alanyl-D-glutamyl-meso-2,6-diaminopimeloyl-D-alanyl-D-alanine  (cytosol)
   Genes: WP_013272794.1

53. Phospho-N-acetylmuramoyl-pentapeptide-transferase (meso-2,6-diaminopimelate), EC 2.7.8.13
   Undecaprenyl phosphate + UDP-N-acetylmuramoyl-L-alanyl-D-glutamyl-meso-2,6-diaminopimeloyl-D-alanyl-D-alanine => Undecaprenyl-diphospho-N-acetylmuramoyl-L-alanyl-D-glutamyl-meso-2,6-diaminopimeloyl-D-alanyl-D-alanine + UMP  (cytosol)
   Genes: WP_013273117.1

54. UDP-N-acetylglucosamine-N-acetylmuramyl-(pentapeptide)pyrophosphoryl-undecaprenol N-acetylglucosamine transferase, EC 2.4.1.227
   UDP-N-acetyl-D-glucosamine + Undecaprenyl-diphospho-N-acetylmuramoyl-L-alanyl-D-glutamyl-meso-2,6-diaminopimeloyl-D-alanyl-D-alanine => H+ + Undecaprenyl-diphospho-N-acetylmuramoyl-(N-acetylglucosamine)-L-ala-D-glu-meso-2,6-diaminopimeloyl-D-ala-D-ala + UDP  (cytosol)
   Genes: WP_013270893.1

55. Ethanolamine ammonia-lyase, EC 4.3.1.7
   Ethanolamine => Acetaldehyde + Ammonium  (cytosol)
   Genes: WP_013272185.1 and WP_013272186.1

56. Fatty-acid-CoA ligase (decanoate transport via vectoral Co-A coupling)
   ATP [cytosol] + CoA [cytosol] + Decanoate (n-C10:0) [periplasm] + H+ [periplasm] => AMP [cytosol] + Decanoyl-CoA (n-C10:0CoA) [cytosol] + H+ [cytosol] + Diphosphate [cytosol]
   Genes: WP_081443041.1

57. Fatty-acid-CoA ligase (dodecanoate transport via vectoral Co-A coupling)
   ATP [cytosol] + CoA [cytosol] + Dodecanoate (n-C12:0) [periplasm] + H+ [periplasm] => AMP [cytosol] + Dodecanoyl-CoA (n-C12:0CoA) [cytosol] + H+ [cytosol] + Diphosphate [cytosol]
   Genes: WP_081443041.1

58. Fatty-acid-CoA ligase (tetradecanoate transport via vectoral Co-A coupling)
   ATP [cytosol] + CoA [cytosol] + H+ [periplasm] + Tetradecanoate (n-C14:0) [periplasm] => AMP [cytosol] + H+ [cytosol] + Diphosphate [cytosol] + Tetradecanoyl-CoA (n-C14:0CoA) [cytosol]
   Genes: WP_081443041.1

59. Fatty-acid-CoA thioesterase (tetradecanoate), EC 3.1.2.2
   H2O + Tetradecanoyl-CoA (n-C14:0CoA) => CoA + H+ + Tetradecanoate (n-C14:0)  (cytosol)

60. Fatty-acid-CoA ligase (tetradecenoate transport via vectoral Co-A coupling)
   ATP [cytosol] + CoA [cytosol] + H+ [periplasm] + Tetradecenoate (n-C14:1) [periplasm] => AMP [cytosol] + H+ [cytosol] + Diphosphate [cytosol] + Tetradecenoyl-CoA (n-C14:1CoA) [cytosol]
   Genes: WP_081443041.1

61. Fatty-acid-CoA ligase (hexadecanoate transport via vectoral Co-A coupling)
   ATP [cytosol] + CoA [cytosol] + H+ [periplasm] + Hexadecanoate (n-C16:0) [periplasm] => AMP [cytosol] + H+ [cytosol] + Palmitoyl-CoA (n-C16:0CoA) [cytosol] + Diphosphate [cytosol]
   Genes: WP_081443041.1

62. Fatty-acid-CoA ligase (hexadecenoate transport via vectoral Co-A coupling)
   ATP [cytosol] + CoA [cytosol] + H+ [periplasm] + Hexadecenoate (n-C16:1) [periplasm] => AMP [cytosol] + H+ [cytosol] + Hexadecenoyl-CoA (n-C16:1CoA) [cytosol] + Diphosphate [cytosol]
   Genes: WP_081443041.1

63. Fatty-acid-CoA thioesterase (hexadecenoate)
   H2O + Hexadecenoyl-CoA (n-C16:1CoA) => CoA + H+ + Hexadecenoate (n-C16:1)  (cytosol)

64. Fatty-acid-CoA ligase (octadecanoate transport via vectoral Co-A coupling)
   ATP [cytosol] + CoA [cytosol] + H+ [periplasm] + Octadecanoate (n-C18:0) [periplasm] => AMP [cytosol] + H+ [cytosol] + Diphosphate [cytosol] + Stearoyl-CoA (n-C18:0CoA) [cytosol]
   Genes: WP_081443041.1

65. Fatty-acid-CoA thioesterase (octadecanoate), EC 3.1.2.2
   H2O + Stearoyl-CoA (n-C18:0CoA) => CoA + H+ + Octadecanoate (n-C18:0)  (cytosol)

66. Fatty-acid-CoA ligase (octadecenoate transport via vectoral Co-A coupling)
   ATP [cytosol] + CoA [cytosol] + H+ [periplasm] + Octadecenoate (n-C18:1) [periplasm] => AMP [cytosol] + H+ [cytosol] + Octadecenoyl-CoA (n-C18:1CoA) [cytosol] + Diphosphate [cytosol]
   Genes: WP_081443041.1

67. Fatty-acid-CoA thioesterase (octadecenoate)
   H2O + Octadecenoyl-CoA (n-C18:1CoA) => CoA + H+ + Octadecenoate (n-C18:1)  (cytosol)

68. Fatty-acid-CoA ligase (hexanoate transport via vectoral Co-A coupling)
   ATP [cytosol] + CoA [cytosol] + H+ [periplasm] + Hexanoate (n-C6:0) [periplasm] => AMP [cytosol] + H+ [cytosol] + Hexanoyl-CoA (n-C6:0CoA) [cytosol] + Diphosphate [cytosol]
   Genes: WP_081443041.1

69. Fatty-acid-CoA ligase (octanoate transport via vectoral Co-A coupling)
   ATP [cytosol] + CoA [cytosol] + H+ [periplasm] + Octanoate (n-C8:0) [periplasm] => AMP [cytosol] + H+ [cytosol] + Octanoyl-CoA (n-C8:0CoA) [cytosol] + Diphosphate [cytosol]
   Genes: WP_081443041.1

70. Fatty-acid-CoA thioesterase (octanoate)
   H2O + Octanoyl-CoA (n-C8:0CoA) => CoA + H+ + Octanoate (n-C8:0)  (cytosol)

71. Glucosamine-1-phosphate N-acetyltransferase, EC 2.3.1.157
   Acetyl-CoA + D-Glucosamine 1-phosphate => N-Acetyl-D-glucosamine 1-phosphate + CoA + H+  (cytosol)
   Genes: WP_013271758.1 or WP_081442990.1

72. UDP-N-acetylglucosamine diphosphorylase, EC 2.7.7.23
   N-Acetyl-D-glucosamine 1-phosphate + H+ + UTP => Diphosphate + UDP-N-acetyl-D-glucosamine  (cytosol)
   Genes: WP_013271758.1 or WP_081442990.1

73. UDP-N-acetylglucosamine 1-carboxyvinyltransferase, EC 2.5.1.7
   Phosphoenolpyruvate + UDP-N-acetyl-D-glucosamine => Phosphate + UDP-N-acetyl-3-O-(1-carboxyvinyl)-D-glucosamine  (cytosol)
   Genes: WP_013273114.1 or WP_013274555.1

74. UDP-N-acetylenolpyruvoylglucosamine reductase, EC 1.3.1.98
   H+ + NADPH + UDP-N-acetyl-3-O-(1-carboxyvinyl)-D-glucosamine => NADP+ + UDP-N-acetylmuramate  (cytosol)
   Genes: WP_013271796.1

75. UDP-N-acetylmuramoyl-L-alanine synthetase, EC 6.3.2.8
   L-Alanine + ATP + UDP-N-acetylmuramate => ADP + H+ + Phosphate + UDP-N-acetylmuramoyl-L-alanine  (cytosol)
   Genes: WP_013270854.1

76. UDP-N-acetylmuramoyl-L-alanyl-D-glutamate synthetase, EC 6.3.2.9
   ATP + D-Glutamate + UDP-N-acetylmuramoyl-L-alanine => ADP + H+ + Phosphate + UDP-N-acetylmuramoyl-L-alanyl-D-glutamate  (cytosol)
   Genes: WP_013273116.1

77. UDP-N-acetylmuramoyl-L-alanyl-D-glutamyl-meso-2,6-diaminopimelate synthetase, EC 6.3.2.13
   Meso-2,6-Diaminoheptanedioate + ATP + UDP-N-acetylmuramoyl-L-alanyl-D-glutamate => ADP + H+ + Phosphate + UDP-N-acetylmuramoyl-L-alanyl-D-gamma-glutamyl-meso-2,6-diaminopimelate  (cytosol)
   Genes: WP_013272795.1

78. UTP-glucose-1-phosphate uridylyltransferase (irreversible), EC 2.7.7.9
   D-Glucose 1-phosphate + H+ + UTP => Diphosphate + UDPglucose  (cytosol)
   Genes: WP_013274362.1

79. Glutamine-fructose-6-phosphate transaminase, EC 2.6.1.16
   D-Fructose 6-phosphate + L-Glutamine => D-Glucosamine 6-phosphate + L-Glutamate  (cytosol)
   Genes: WP_013272166.1 or WP_013272685.1 or WP_013273575.1 or WP_013274595.1 or WP_013274599.1

80. Phosphoglucosamine mutase, EC 5.4.2.10
   D-Glucosamine 1-phosphate <=> D-Glucosamine 6-phosphate  (cytosol)
   Genes: WP_013274414.1

81. Glutamate racemase, EC 5.1.1.3
   D-Glutamate <=> L-Glutamate  (cytosol)
   Genes: WP_013271263.1

82. Mannose-1-phosphate guanylyltransferase (GDP), EC 2.7.7.22
   GDP + H+ + D-Mannose 1-phosphate => GDP-D-mannose + Phosphate  (cytosol)
   Genes: WP_013274372.1

83. GDP-mannose mannosyl hydrolase
   GDP-D-mannose + H2O => GDP + H+ + D-Mannose  (cytosol)

84. Murein D,D-carboxypeptidase (murein5p3p) (periplasm), EC 3.4.16.4
   H2O + Two linked disacharide pentapeptide and tripeptide murein units (uncrosslinked, middle of chain) => D-Alanine + Two linked disacharide tetrapeptide and tripeptide murein units (uncrosslinked, middle of chain)  (extracellular space)
   Genes: WP_013272703.1 or WP_013273084.1

85. Murein polymerizing transglycosylase
   2 Undecaprenyl-diphospho-N-acetylmuramoyl-(N-acetylglucosamine)-L-ala-D-glu-meso-2,6-diaminopimeloyl-D-ala-D-ala => 2 H+ + Two linked disacharide pentapeptide murein units (uncrosslinked, middle of chain) + 2 Undecaprenyl diphosphate  (extracellular space)
   Genes: WP_013272005.1

86. Murein crosslinking transpeptidase 1A:(A2pm->D-ala) (periplasm)
   Two linked disacharide pentapeptide murein units (uncrosslinked, middle of chain) => D-Alanine + Two disacharide linked murein units, pentapeptide crosslinked tetrapeptide (A2pm->D-ala) (middle of chain)  (extracellular space)
   Genes: WP_013272005.1

87. Murein D,D-carboxypeptidase (murein5px4p) (periplasm), EC 3.4.16.4
   H2O + Two disacharide linked murein units, pentapeptide crosslinked tetrapeptide (A2pm->D-ala) (middle of chain) => D-Alanine + Two disacharide linked murein units, tetrapeptide corsslinked tetrapeptide (A2pm->D-ala) (middle of chain)  (extracellular space)
   Genes: WP_013272703.1 or WP_013273084.1

88. Murein crosslinking transpeptidase 1B:(A2pm->A2pm) (periplasm)
   Two linked disacharide pentapeptide murein units (uncrosslinked, middle of chain) => D-Alanyl-D-alanine + Two disacharide linked murein units, pentapeptide corsslinked tripeptide (A2pm->A2pm) (middle of chain)  (extracellular space)
   Genes: WP_013272005.1

89. Murein D,D-carboxypeptidase (murein5p5p) (periplasm), EC 3.4.16.4
   H2O + Two linked disacharide pentapeptide murein units (uncrosslinked, middle of chain) => D-Alanine + Two linked disacharide pentapeptide and tetrapeptide murein units (uncrosslinked, middle of chain)  (extracellular space)
   Genes: WP_013272703.1 or WP_013273084.1

90. Murein D,D-carboxypeptidase (murein5p4p) (periplasm), EC 3.4.16.4
   H2O + Two linked disacharide pentapeptide and tetrapeptide murein units (uncrosslinked, middle of chain) => D-Alanine + Two linked disacharide tetrapeptide murein units (uncrosslinked, middle of chain)  (extracellular space)
   Genes: WP_013272703.1 or WP_013273084.1

91. Murein polymerizing transglycosylase 2 (three linked units)
   Two linked disacharide pentapeptide murein units (uncrosslinked, middle of chain) + Undecaprenyl-diphospho-N-acetylmuramoyl-(N-acetylglucosamine)-L-ala-D-glu-meso-2,6-diaminopimeloyl-D-ala-D-ala => H+ + Three linked disacharide pentapeptide murein units (uncrosslinked, middle of chain) + Undecaprenyl diphosphate  (extracellular space)
   Genes: WP_013272005.1

92. Murein crosslinking transpeptidase 1A:(A2pm->D-ala) (periplasm)
   Three linked disacharide pentapeptide murein units (uncrosslinked, middle of chain) => 2 D-Alanine + Three disacharide linked murein units (pentapeptide crosslinked tetrapeptide (A2pm->D-ala) tetrapeptide corsslinked tetrapeptide (A2pm->D-ala)) (middle of chain)  (extracellular space)
   Genes: WP_013272005.1

93. Murein D,D-carboxypeptidase (murein5px4px4p) (periplasm), EC 3.4.16.4
   H2O + Three disacharide linked murein units (pentapeptide crosslinked tetrapeptide (A2pm->D-ala) tetrapeptide corsslinked tetrapeptide (A2pm->D-ala)) (middle of chain) => D-Alanine + Three disacharide linked murein units (tetrapeptide crosslinked tetrapeptide (A2pm->D-ala) & tetrapeptide corsslinked tetrapeptide (A2pm->D-ala)) (middle of chain)  (extracellular space)
   Genes: WP_013272703.1 or WP_013273084.1

94. Undecaprenyl-diphosphatase (periplasm)
   H2O + Undecaprenyl diphosphate => H+ + Phosphate + Undecaprenyl phosphate  (extracellular space)
   Genes: WP_013272327.1

95. DTDP-4-dehydrorhamnose reductase, EC 1.1.1.133
   DTDP-4-dehydro-6-deoxy-L-mannose + H+ + NADPH => DTDP-L-rhamnose + NADP+  (cytosol)
   Genes: WP_013271136.1

96. Undecaprenyl-diphosphatase
   H2O + Undecaprenyl diphosphate => H+ + Phosphate + Undecaprenyl phosphate  (cytosol)
   Genes: WP_013272327.1 or WP_013272829.1 or WP_013273965.1

Genes: WP_013270780.1, WP_013270777.1, WP_013271334.1, WP_013270778.1, WP_041708747.1, WP_013271262.1, WP_013271956.1, WP_013270775.1, WP_013272185.1, WP_013272186.1, WP_081443041.1, WP_013271758.1, WP_081442990.1, WP_013274362.1, WP_013272166.1, WP_013272685.1, WP_013273575.1, WP_013274595.1, WP_013274599.1, WP_013271263.1, WP_013274372.1, WP_013272005.1, WP_013272703.1, WP_013273084.1, WP_013273117.1, WP_013274414.1, WP_013271136.1, WP_013272795.1, WP_013273114.1, WP_013274555.1, WP_013270893.1, WP_013273116.1, WP_013270854.1, WP_013271796.1, WP_013272327.1, WP_013272829.1, WP_013273965.1, WP_013272794.1

Subsystem: Cell Envelope Biosynthesis